One subsystem of bin_086 (David-Lee86/min-com-choc), a genome-scale metabolic model of an organism or community that the file does not name: 25 reactions and 1 gene.

1. acetoacetyl-[acyl-carrier protein] reductase
   an acetoacetyl-[acp] + NADPH + H+ -> a (3R)-3-hydroxybutanoyl-[acp] + NADP+  (cytosol)

2. (3R)-3-hydroxybutanoyl-[acyl-carrier-protein] hydratase
   a (3R)-3-hydroxybutanoyl-[acp] -> H2O + a (2E)-but-2-enoyl-[acp]  (cytosol)

3. crotonyl-[acyl-carrier protein] reductase (NADP)
   a (2E)-but-2-enoyl-[acp] + NADPH + H+ -> a butanoyl-[acp] + NADP+  (cytosol)

4. 3-oxoacyl-[acyl-carrier-protein] synthase
   a butanoyl-[acp] + malonyl-CoA + H+ -> a 3-oxohexanoyl-[acp] + CO2 + CoA  (cytosol)
   Genes: bin_086_contig8_19742_20473_-

5. 3-hydroxyhexanoyl-[acyl-carrier protein] reductase
   a 3-oxohexanoyl-[acp] + NADPH + H+ -> a (3R)-3-hydroxyhexanoyl-[acp] + NADP+  (cytosol)

6. (3R)-3-Hydroxybutanoyl-[acyl-carrier-protein] hydro-lyase
   a (3R)-3-hydroxyhexanoyl-[acp] -> a (2E)-hex-2-enoyl-[acp] + H2O  (cytosol)

7. trans hex-2-enoyl-[acp] reductase
   a (2E)-hex-2-enoyl-[acp] + NADPH + H+ -> a hexanoyl-[acp] + NADP+  (cytosol)

8. 3-oxoacyl-[acyl-carrier-protein] synthase
   a hexanoyl-[acp] + malonyl-CoA + H+ -> a 3-oxooctanoyl-[acp] + CO2 + CoA  (cytosol)
   Genes: bin_086_contig8_19742_20473_-

9. 3-oxo-octanoyl-[acyl-carrier protein] reductase
   a 3-oxooctanoyl-[acp] + NADPH + H+ -> a (3R)-3-hydroxyoctanoyl-[acp] + NADP+  (cytosol)

10. (3R)-3-hydroxyoctanoyl-[acyl-carrier protein] hydro-lyase (oct-2-enoyl-[acyl-carrier protein]-forming)
   a (3R)-3-hydroxyoctanoyl-[acp] -> a (2E)-oct-2-enoyl-[acp] + H2O  (cytosol)

11. trans oct-2-enoyl-[acyl-carrier protein] reductase
   a (2E)-oct-2-enoyl-[acp] + NADPH + H+ -> an octanoyl-[acp] + NADP+  (cytosol)

12. 3-oxoacyl-[acyl-carrier-protein] synthase
   an octanoyl-[acp] + malonyl-CoA + H+ -> a 3-oxodecanoyl-[acp] + CO2 + CoA  (cytosol)
   Genes: bin_086_contig8_19742_20473_-

13. 3-oxo-decanoyl-[acyl-carrier protein] reductase
   a 3-oxodecanoyl-[acp] + NADPH + H+ -> a (3R)-3-hydroxydecanoyl-[acp] + NADP+  (cytosol)

14. (3R)-3-hydroxydecanoyl-[acyl-carrier protein] hydro-lyase
   a (3R)-3-hydroxydecanoyl-[acp] -> a (2E)-dec-2-enoyl-[acp] + H2O  (cytosol)

15. trans-Δ2-decenoyl-[acp]reductase
   a (2E)-dec-2-enoyl-[acp] + NADPH + H+ -> a decanoyl-[acp] + NADP+  (cytosol)

16. 3-oxoacyl-[acyl-carrier-protein] synthase
   a decanoyl-[acp] + malonyl-CoA + H+ -> a 3-oxododecanoyl-[acp] + CO2 + CoA  (cytosol)
   Genes: bin_086_contig8_19742_20473_-

17. 3-oxo-dodecanoyl-[acyl-carrier protein] reductase
   a 3-oxododecanoyl-[acp] + NADPH + H+ -> a (3R)-3-hydroxydodecanoyl-[acp] + NADP+  (cytosol)

18. (3R)-3-Hydroxybutanoyl-[acyl-carrier-protein] hydro-lyase
   a (3R)-3-hydroxydodecanoyl-[acp] -> a (2E)-dodec-2-enoyl-[acp] + H2O  (cytosol)

19. trans dodec-2-enoyl-[acyl-carrier protein] reductase
   a (2E)-dodec-2-enoyl-[acp] + NADPH + H+ -> a dodecanoyl-[acp] + NADP+  (cytosol)

20. Dodecanoyl-[acyl-carrier-protein] hydrolase
   a dodecanoyl-[acp] + H2O -> a soluble [acyl-carrier protein] + laurate + H+  (cytosol)

21. 3-oxoacyl-[acyl-carrier-protein] synthase
   a dodecanoyl-[acp] + malonyl-CoA + H+ -> a 3-oxotetradecanoyl-[acp] + CO2 + CoA  (cytosol)
   Genes: bin_086_contig8_19742_20473_-

22. 3-oxo-meristoyl-[acyl-carrier protein] reductase
   a 3-oxotetradecanoyl-[acp] + NADPH + H+ -> a (3R)-3-hydroxytetradecanoyl-[acp] + NADP+  (cytosol)

23. (3R)-3-Hydroxypalmitoyl-[acyl-carrier-protein] hydro-lyase
   a (3R)-3-hydroxytetradecanoyl-[acp] -> a (2E)-tetradec-2-enoyl-[acp] + H2O  (cytosol)

24. trans tetradec-2-enoyl-[acyl-carrier-protein] reductase
   a (2E)-tetradec-2-enoyl-[acp] + NADPH + H+ -> a myristoyl-[acp] + NADP+  (cytosol)

25. myristoyl-ACP hydrolase activity
   a myristoyl-[acp] + H2O -> a soluble [acyl-carrier protein] + tetradecanoate + H+  (cytosol)

Subsystem: tetradecanoate biosynthesis (mitochondria)